One subsystem of SRR22360838_bin.1 (ParkinsonLab/Chicken_microbiome), a genome-scale metabolic model of an organism or community that the file does not name: 20 reactions and 3 genes.

1. ATP:D-fructose-6-phosphate 1-phosphotransferase, EC 2.7.1.11
   ATP + D-fructose-6-phosphate → ADP + H+ + D-fructose-1,6-bisphosphate  (cytosol)
   Genes: k141_17992_1585_686 or k141_9199_5599_6552

2. D-fructose-1,6-bisphosphate D-glyceraldehyde-3-phosphate-lyase (glycerone-phosphate-forming), EC 4.1.2.13, 4.1.2.7
   D-fructose-1,6-bisphosphate ⇌ Glycerone-phosphate + Glyceraldehyde3-phosphate  (cytosol)
   Genes: k141_4734_1645_737

3. Sedoheptulose 1,7-bisphosphate D-glyceraldehyde-3-phosphate-lyase, EC 4.1.2.13, 4.1.2.7
   Sedoheptulose 1,7-bisphosphate ⇌ Glycerone-phosphate + D-Erythrose4-phosphate  (cytosol)
   Genes: k141_4734_1645_737

4. D-Fructose 1-phosphate D-glyceraldehyde-3-phosphate-lyase, EC 4.1.2.13, 4.1.2.7
   D-fructose-1-phosphate ⇌ Glycerone-phosphate + D-Glyceraldehyde  (cytosol)
   Genes: k141_4734_1645_737

5. beta-D-fructose-1,6-bisphosphate D-glyceraldehyde-3-phosphate-lyase (glycerone-phosphate-forming), EC 4.1.2.13, 4.1.2.7
   1,6-di-O-phosphonato-beta-D-fructofuranose ⇌ Glycerone-phosphate + Glyceraldehyde3-phosphate  (cytosol)
   Genes: k141_4734_1645_737

6. CTP:D-fructose-6-phosphate 1-phosphotransferase, EC 2.7.1.11
   CTP + D-fructose-6-phosphate → H+ + CDP + D-fructose-1,6-bisphosphate  (cytosol)
   Genes: k141_17992_1585_686 or k141_9199_5599_6552

7. UTP:D-fructose-6-phosphate 1-phosphotransferase, EC 2.7.1.11
   UTP + D-fructose-6-phosphate → H+ + UDP + D-fructose-1,6-bisphosphate  (cytosol)
   Genes: k141_17992_1585_686 or k141_9199_5599_6552

8. ITP:D-fructose-6-phosphate 1-phosphotransferase, EC 2.7.1.11
   ITP + D-fructose-6-phosphate → H+ + IDP + D-fructose-1,6-bisphosphate  (cytosol)
   Genes: k141_17992_1585_686 or k141_9199_5599_6552

9. ATP:Sedoheptulose 7-phosphate 1-phosphotransferase, EC 2.7.1.11
   ATP + Sedoheptulose7-phosphate → ADP + H+ + Sedoheptulose 1,7-bisphosphate  (cytosol)
   Genes: k141_17992_1585_686 or k141_9199_5599_6552

10. CTP:Sedoheptulose 7-phosphate 1-phosphotransferase, EC 2.7.1.11
   CTP + Sedoheptulose7-phosphate → H+ + CDP + Sedoheptulose 1,7-bisphosphate  (cytosol)
   Genes: k141_17992_1585_686 or k141_9199_5599_6552

11. UTP:Sedoheptulose 7-phosphate 1-phosphotransferase, EC 2.7.1.11
   UTP + Sedoheptulose7-phosphate → H+ + UDP + Sedoheptulose 1,7-bisphosphate  (cytosol)
   Genes: k141_17992_1585_686 or k141_9199_5599_6552

12. ITP:Sedoheptulose 7-phosphate 1-phosphotransferase, EC 2.7.1.11
   ITP + Sedoheptulose7-phosphate → H+ + IDP + Sedoheptulose 1,7-bisphosphate  (cytosol)
   Genes: k141_17992_1585_686 or k141_9199_5599_6552

13. ATP:D-tagatose-6-phosphate 1-phosphotransferase, EC 2.7.1.11
   ATP + D-Tagatose 6-phosphate → ADP + H+ + D-Tagatose 1,6-biphosphate  (cytosol)
   Genes: k141_17992_1585_686 or k141_9199_5599_6552

14. CTP:D-Tagatose 6-phosphate 1-phosphotransferase, EC 2.7.1.11
   CTP + D-Tagatose 6-phosphate → H+ + CDP + D-Tagatose 1,6-biphosphate  (cytosol)
   Genes: k141_17992_1585_686 or k141_9199_5599_6552

15. UTP:D-Tagatose 6-phosphate 1-phosphotransferase, EC 2.7.1.11
   UTP + D-Tagatose 6-phosphate → H+ + UDP + D-Tagatose 1,6-biphosphate  (cytosol)
   Genes: k141_17992_1585_686 or k141_9199_5599_6552

16. ITP:D-Tagatose 6-phosphate 1-phosphotransferase, EC 2.7.1.11
   ITP + D-Tagatose 6-phosphate → H+ + IDP + D-Tagatose 1,6-biphosphate  (cytosol)
   Genes: k141_17992_1585_686 or k141_9199_5599_6552

17. CTP:D-fructose-6-phosphate 1-phosphotransferase, EC 2.7.1.11
   CTP + 6-O-phosphonato-beta-D-fructofuranose → H+ + CDP + 1,6-di-O-phosphonato-beta-D-fructofuranose  (cytosol)
   Genes: k141_17992_1585_686 or k141_9199_5599_6552

18. UTP:D-fructose-6-phosphate 1-phosphotransferase, EC 2.7.1.11
   UTP + 6-O-phosphonato-beta-D-fructofuranose → H+ + UDP + 1,6-di-O-phosphonato-beta-D-fructofuranose  (cytosol)
   Genes: k141_17992_1585_686 or k141_9199_5599_6552

19. ITP:D-fructose-6-phosphate 1-phosphotransferase, EC 2.7.1.11
   ITP + 6-O-phosphonato-beta-D-fructofuranose → H+ + IDP + 1,6-di-O-phosphonato-beta-D-fructofuranose  (cytosol)
   Genes: k141_17992_1585_686 or k141_9199_5599_6552

20. ATP:D-fructose-6-phosphate 1-phosphotransferase, EC 2.7.1.11
   ATP + 6-O-phosphonato-beta-D-fructofuranose → ADP + H+ + 1,6-di-O-phosphonato-beta-D-fructofuranose  (cytosol)
   Genes: k141_17992_1585_686 or k141_9199_5599_6552

Subsystem: formaldehyde assimilation II (assimilatory RuMP Cycle)